Glycine, serine and threonine metabolism in Gemella morbillorum
Subsystem of 29391.22 (emmamglass/Bacterial_Pathogens_GENRE_Database), a genome-scale metabolic model of Gemella morbillorum. It holds 12 reactions and 15 genes.
The model file names no subsystems; reactions are grouped by the subsystem or pathway that their identifiers have in BiGG, VMH, KEGG or MetaCyc, so a group may be only a fragment of its pathway.
The model names genes by KEGG entries, such as gmo:NCTC11323_00596. These are probably homologs, not this organism's own genes.

- L-Serine + Tetrahydrofolate <=> H2O + Glycine + 5-10-Methylenetetrahydrofolate in the cytosol. 5,10-Methylenetetrahydrofolate:glycine hydroxymethyltransferase (EC 2.1.2.1), encoded by gmo:NCTC11323_00596 or fnc:HMPREF0946_01282.
- CDP-diacylglycerol + L-Serine <=> ps_BS + CMP + H+ in the cytosol. Cdp-Diacylglycerol:L-Serine 3-Phosphatidyltransferase (EC 2.7.8.8), encoded by gmo:NCTC11323_00362.
- L-Homoserine + ATP => ADP + H+ + O-Phospho-L-homoserine in the cytosol. ATP:L-homoserine O-phosphotransferase (EC 2.7.1.39), encoded by gmo:NCTC11323_00297.
- O-Phospho-L-homoserine + H2O => L-Threonine + Phosphate in the cytosol. O-Phospho-L-homoserine phospho-lyase (adding water) (EC 4.2.3.1, 4.2.99.2), encoded by gmo:NCTC11323_00298 or ths:TES1_0052.
- NAD + L-Homoserine <=> NADH + H+ + L-Aspartate4-semialdehyde in the cytosol. Homoserine Dehydrogenase (EC 1.1.1.3), encoded by gmo:NCTC11323_00299.
- 4-Phospho-L-aspartate + NADPH + H+ <=> L-Aspartate4-semialdehyde + NADP + Phosphate in the cytosol. Aspartate-Semialdehyde Dehydrogenase (EC 1.2.1.11), encoded by gmo:NCTC11323_00296 or kci:CKCE_0405.
- NADP + L-Homoserine <=> NADPH + H+ + L-Aspartate4-semialdehyde in the cytosol. Homoserine Dehydrogenase (EC 1.1.1.3), encoded by gmo:NCTC11323_00299.
- L-Glutamate + L-Aspartate4-semialdehyde <=> L-2,4-Diaminobutyrate + 2-Oxoglutarate in the cytosol. L-2,4-diaminobutyrate:2-oxoglutarate 4-aminotransferase (EC 2.6.1.-, 2.6.1.76), encoded by thk:CCZ27_04215.
- L-Serine => NH3 + Pyruvate in the cytosol. L-Serine Ammonia-Lyase (EC 4.2.1.13, 4.3.1.17, 4.3.1.19), encoded by gmo:NCTC11323_00690 or gmo:NCTC11323_00691.
- Ectoine + H2O <=> (2S)-2-acetamido-4-aminobutanoate in the cytosol. R09800 (EC 3.5.4.44), encoded by bfd:NCTC4823_03387.
- ATP + L-Aspartate <=> ADP + 4-Phospho-L-aspartate in the cytosol. Aspartate Kinase (EC 2.7.2.4), encoded by gmo:NCTC11323_00300.
- Dihydrolipolprotein + NAD <=> Lipoylprotein + NADH + H+ in the cytosol. dihydrolipoylprotein:NAD+ oxidoreductase (EC 1.8.1.4), encoded by gmo:NCTC11323_01401.